Cardiolipin Biosynthesis CL(16:0/18:1(9Z)/18:0/18:4(6Z,9Z,12Z,15Z)) (SMP0206207)

Organism: Homo sapiens
Category: Metabolite Pathway / Metabolic

Reactions among these elements
1. Dihydroxyacetone phosphate + NADH => Glycerol 3-phosphate + NAD; catalysed by Glycerol-3-phosphate dehydrogenase [NAD(+)], cytoplasmic (GPD1)
2. LysoPA(16:0/0:0) + Oleoyl-CoA => PA(16:0/18:1(9Z)) + Coenzyme A; catalysed by 1-Acyl-sn-glycerol-3-phosphate acyltransferase epsilon (AGPAT5)
3. Cytidine triphosphate + PA(16:0/18:1(9Z)) => Pyrophosphate + CDP-DG(16:0/18:1(9Z)); catalysed by Phosphatidate cytidylyltransferase 2 (CDS2)
4. CDP-DG(16:0/18:1(9Z)) + Glycerol 3-phosphate => PGP(16:0/18:1(9Z)) + Cytidine monophosphate; catalysed by CDP-diacylglycerol--glycerol-3-phosphate 3-phosphatidyltransferase, mitochondrial (PGS1)

Proteins
Glycerol-3-phosphate dehydrogenase [NAD(+)], cytoplasmic (GPD1, P21695); 1-Acyl-sn-glycerol-3-phosphate acyltransferase epsilon (AGPAT5, Q9NUQ2); Phosphatidate cytidylyltransferase 2 (CDS2, O95674); CDP-diacylglycerol--glycerol-3-phosphate 3-phosphatidyltransferase, mitochondrial (PGS1, Q32NB8); Phosphatidylglycerophosphatase and protein-tyrosine phosphatase 1 (PTPMT1, Q8WUK0); Cardiolipin synthase (CRLS1, Q9UJA2); Glycerol-3-phosphate acyltransferase

Genes in the diagram
GPAM

Metabolites
CDP-DG(16:0/18:1(9Z)); Coenzyme A; Cytidine monophosphate; Cytidine triphosphate; Dihydroxyacetone phosphate; Glycerol 3-phosphate; Hydrogen Ion; LysoPA(16:0/0:0); NAD; NADH; Oleoyl-CoA; PA(16:0/18:1(9Z)); PG(16:0/16:0); PGP(16:0/18:1(9Z)); Phosphate; Pyrophosphate; Water

Description
Cardiolipin (CL) is an important component of the inner mitochondrial membrane where it constitutes about 20% of the total lipid composition. It is essential for the optimal function of numerous enzymes that are involved in mitochondrial energy metabolism (Wikipedia). Cardiolipin biosynthesis occurs mainly in the mitochondria, but there also exists an alternative synthesis route for CDP-diacylglycerol that takes place in the endoplasmic reticulum. This second route may supplement this pathway. All membrane-localized enzymes are coloured dark green in the image. First, dihydroxyacetone phosphate (or glycerone phosphate) from glycolysis is used by the cytosolic enzyme glycerol-3-phosphate dehydrogenase [NAD(+)] to synthesize sn-glycerol 3-phosphate. Second, the mitochondrial outer membrane enzyme glycerol-3-phosphate acyltransferase esterifies an acyl-group to the sn-1 position of sn-glycerol 3-phosphate to form 1-acyl-sn-glycerol 3-phosphate (lysophosphatidic acid or LPA). Third, the enzyme 1-acyl-sn-glycerol-3-phosphate acyltransferase converts LPA into phosphatidic acid (PA or 1,2-diacyl-sn-glycerol 3-phosphate) by esterifying an acyl-group to the sn-2 position of the glycerol backbone. PA is then transferred to the inner mitochondrial membrane to continue cardiolipin synthesis. Fourth, magnesium-dependent phosphatidate cytidylyltransferase catalyzes the conversion of PA into CDP-diacylglycerol. Fifth, CDP-diacylglycerol--glycerol-3-phosphate 3-phosphatidyltransferase synthesizes phosphatidylglycerophosphate (PGP). Sixth, phosphatidylglycerophosphatase and protein-tyrosine phosphatase dephosphorylates PGP to form phosphatidylglycerol (PG). Last, cardiolipin synthase catalyzes the synthesis of cardiolipin by transferring a phosphatidyl group from a second CDP-diacylglycerol to PG. It requires a divalent metal cation cofactor.

References
PMID 16678169, PMID 21173190, PMID 22409430, PMID 16460752, PMID 24549054, PMID 7772607, PMID 14702039, PMID 17974005